1262907.0 (lanl/friendlyNets): Ubiquinone and other terpenoid-quinone biosynthesis
Organism: Mycoplasma sp. CAG:877
9 reactions.
The model file names no subsystems; reactions are grouped by the subsystem or pathway that their identifiers have in BiGG, VMH, KEGG or MetaCyc, so a group may be only a fragment of its pathway.

reaction | equation | compartment | EC | gene rule | PMID
rxn03893_c0: all-trans-octaprenyl-diphosphate:4-hydroxybenzoate 3-octaprenyltransferase | 4-Hydroxybenzoate + Farnesylfarnesylgeraniol => 3-Octaprenyl-4-hydroxybenzoate + PPi + H+ | cytosol | 2.5.1.-, 2.5.1.39 | - | -
rxn01258_c0: Chorismate hydroxymutase | Chorismate => Isochorismate | cytosol | 5.4.4.2, 5.4.99.6 | - | -
rxn11702_c0: 2-succinyl-5-enolpyruvyl-6-hydroxy-3-cyclohexene-1-carboxylate synthase | Isochorismate + 2-Oxoglutarate + H+ => CO2 + 2-Succinyl-5-enolpyruvyl-6-hydroxy-3-cyclohexene-1-carboxylate | cytosol | 2.2.1.9 | - | -
rxn11703_c0: 2-succinyl-6-hydroxy-2,4-cyclohexadiene-1-carboxylate synthase | 2-Succinyl-5-enolpyruvyl-6-hydroxy-3-cyclohexene-1-carboxylate => SHCHC + Pyruvate | cytosol | 4.2.99.20 | - | -
rxn02832_c0: (1R,6R)-6-hydroxy-2-succinylcyclohexa-2,4-diene-1-carboxylate hydrolyase (2-succinylbenzoate-forming) | SHCHC => H2O + Succinylbenzoate | cytosol | 4.2.1.113 | - | -
rxn02831_c0: O-Succinylbenzoate:CoA ligase (AMP-forming) | Succinylbenzoate + ATP + CoA => PPi + AMP + H+ + Succinylbenzoyl-CoA | cytosol | 6.2.1.26 | - | -
rxn03396_c0: rxn03396 | 2-Octaprenyl-6-methoxyphenol + NADPH + O2 => H2O + NADP + H+ + 2-Octaprenyl-6-methoxy-1,4-benzoquinone | cytosol | 1.14.13.- | - | -
rxn03397_c0 | 2-Octaprenyl-6-methoxy-1,4-benzoquinone + S-Adenosyl-L-methionine => 2-Octaprenyl-3-methyl-6-methoxy-1,4-benzoquinone + S-Adenosyl-homocysteine + H+ | cytosol | 2.1.1.201 | - | -
rxn04139_c0: 2-Octaprenyl-3-methyl-6-methoxy-1,4-benzoquinone ,NADPH2:oxygen oxidoreductase | O2 + NADPH + H+ + 2-Octaprenyl-3-methyl-6-methoxy-1,4-benzoquinone => 2-Octaprenyl-3-methyl-5-hydroxy-6-methoxy-1,4-benzoquinone + H2O + NADP | cytosol | 1.14.13.- | - | -